Pathway: Metabolic pathways - Nannocystis punicea (part 2 of 6)
KEGG pathway nann01100
Organism: Nannocystis punicea (Prokaryotes > Bacteria > Myxococcota > Nannocystis)
Derived from the reference map by orthology, which does not show that the pathway is active here.

[Guanine ribonucleotide biosynthesis, IMP => GDP,GTP (module M00050, complete in this genome)]
1) IMP <=> Xanthosine 5'-phosphate. IMP + NAD+ + H2O <=> Xanthosine 5'-phosphate + NADH + H+ (R01130, EC 1.1.1.205). Catalysed by IMP dehydrogenase: guaB (O0S08_20190).
2) Xanthosine 5'-phosphate <=> GMP. ATP + Xanthosine 5'-phosphate + Ammonia <=> AMP + Diphosphate + GMP (R01230, EC 6.3.5.2). Catalysed by GMP synthase (glutamine-hydrolysing): guaA (O0S08_20195). Alternatively: ATP + Xanthosine 5'-phosphate + L-Glutamine + H2O <=> AMP + Diphosphate + GMP + L-Glutamate (R01231, EC 6.3.5.2). Catalysed by GMP synthase (glutamine-hydrolysing): guaA.
3) GMP <=> GDP. ATP + GMP <=> ADP + GDP (R00332, EC 2.7.4.8). Catalysed by guanylate kinase: gmk (O0S08_23230).
4) GDP <=> GTP. ATP + GDP <=> ADP + GTP (R00330, EC 2.7.4.6). Catalysed by nucleoside-diphosphate kinase: ndk.

[Pyrimidine ribonucleotide biosynthesis, UMP => UDP/UTP,CDP/CTP (module M00052, complete in this genome)]
1) UMP <=> UDP. ATP + UMP <=> ADP + UDP (R00158, EC 2.7.4.22). Catalysed by uridylate kinase: pyrH (O0S08_44250).
2) UDP <=> UTP. ATP + UDP <=> ADP + UTP (R00156, EC 2.7.4.6). Catalysed by nucleoside-diphosphate kinase: ndk.
3) UTP <=> CTP. ATP + UTP + Ammonia <=> ADP + Orthophosphate + CTP (R00571, EC 6.3.4.2). Catalysed by CTP synthase: O0S08_15600. Alternatively: ATP + UTP + L-Glutamine + H2O <=> ADP + Orthophosphate + CTP + L-Glutamate (R00573, EC 6.3.4.2). Catalysed by CTP synthase: O0S08_15600.
4) CTP <=> CDP. ATP + CDP <=> ADP + CTP (R00570, EC 2.7.4.6). Catalysed by nucleoside-diphosphate kinase: ndk.

[Pentose phosphate pathway, non-oxidative phase, fructose-6P => ribose-5P (module M00007, complete in this genome)]
1) D-Fructose 6-phosphate + D-Glyceraldehyde 3-phosphate <=> D-Erythrose 4-phosphate + D-Xylulose 5-phosphate (R01067, EC 2.2.1.1). Catalysed by transketolase: tkt (O0S08_03215).
2) D-Erythrose 4-phosphate + D-Fructose 6-phosphate <=> Sedoheptulose 7-phosphate + D-Glyceraldehyde 3-phosphate. Sedoheptulose 7-phosphate + D-Glyceraldehyde 3-phosphate <=> D-Erythrose 4-phosphate + D-Fructose 6-phosphate (R08575, EC 2.2.1.2). Catalysed by transaldolase: fsa (O0S08_48125).
3) Sedoheptulose 7-phosphate + D-Glyceraldehyde 3-phosphate <=> D-Ribose 5-phosphate + D-Xylulose 5-phosphate (R01641, EC 2.2.1.1). Catalysed by transketolase: tkt.
4) D-Xylulose 5-phosphate <=> D-Ribulose 5-phosphate. D-Ribulose 5-phosphate <=> D-Xylulose 5-phosphate (R01529, EC 5.1.3.1). Catalysed by ribulose-phosphate 3-epimerase: rpe (O0S08_05375).
5) D-Ribulose 5-phosphate <=> D-Ribose 5-phosphate. D-Ribose 5-phosphate <=> D-Ribulose 5-phosphate (R01056, EC 5.3.1.6). Catalysed by ribose 5-phosphate isomerase A: rpiA (O0S08_17575); ribose 5-phosphate isomerase B: rpiB (O0S08_16195), O0S08_22380.

[Molybdenum cofactor biosynthesis, GTP => molybdenum cofactor (module M00880, complete in this genome)]
1) GTP <=> (8S)-3',8-Cyclo-7,8-dihydroguanosine 5'-triphosphate. GTP + S-Adenosyl-L-methionine + Reduced acceptor <=> (8S)-3',8-Cyclo-7,8-dihydroguanosine 5'-triphosphate + 5'-Deoxyadenosine + L-Methionine + Acceptor (R09394, EC 4.1.99.22). Catalysed by GTP 3',8-cyclase: moaA (O0S08_39095).
2) (8S)-3',8-Cyclo-7,8-dihydroguanosine 5'-triphosphate <=> Precursor Z. (8S)-3',8-Cyclo-7,8-dihydroguanosine 5'-triphosphate + H2O <=> Precursor Z + Diphosphate (R11372, EC 4.6.1.17). Catalysed by cyclic pyranopterin monophosphate synthase: moaC (O0S08_28510).
3) Precursor Z <=> Molybdopterin. Precursor Z + 2 Thiocarboxy-[sulfur-carrier protein] <=> Molybdopterin + 2 Sulfur-carrier protein (R09395, EC 2.8.1.12). Catalysed by MoaE-MoaD fusion protein: moaD (O0S08_42485).
4) Molybdopterin <=> Adenylated molybdopterin. ATP + Molybdopterin <=> Diphosphate + Adenylated molybdopterin (R09726, EC 2.7.7.75). Catalysed by molybdopterin adenylyltransferase: moaB (O0S08_50255).
5) Adenylated molybdopterin <=> Molybdoenzyme molybdenum cofactor. Adenylated molybdopterin + Molybdate <=> Molybdoenzyme molybdenum cofactor + AMP + H2O (R09735, EC 2.10.1.1). Catalysed by molybdopterin molybdotransferase: O0S08_29945.

[Adenine ribonucleotide biosynthesis, IMP => ADP,ATP (module M00049, complete in this genome)]
1) IMP <=> N6-(1,2-Dicarboxyethyl)-AMP. GTP + IMP + L-Aspartate <=> GDP + Orthophosphate + N6-(1,2-Dicarboxyethyl)-AMP (R01135, EC 6.3.4.4). Catalysed by adenylosuccinate synthase: O0S08_20570.
2) N6-(1,2-Dicarboxyethyl)-AMP <=> AMP. N6-(1,2-Dicarboxyethyl)-AMP <=> Fumarate + AMP (R01083, EC 4.3.2.2). Catalysed by adenylosuccinate lyase: purB.
3) AMP <=> ADP. ATP + AMP <=> 2 ADP (R00127, EC 2.7.4.3). Catalysed by adenylate kinase: O0S08_09135.
4) ADP <=> ATP. ATP + NDP <=> ADP + Nucleoside triphosphate (R00331, EC 2.7.4.6). Catalysed by nucleoside-diphosphate kinase: ndk.

[C1-unit interconversion, prokaryotes (module M00140, complete in this genome)]
1) Tetrahydrofolate <=> 5,10-Methylenetetrahydrofolate. 5,10-Methylenetetrahydrofolate + Glycine + H2O <=> Tetrahydrofolate + L-Serine (R00945, EC 2.1.2.1). Catalysed by glycine hydroxymethyltransferase: O0S08_17195.
2) 5,10-Methylenetetrahydrofolate <=> 5,10-Methenyltetrahydrofolate. 5,10-Methylenetetrahydrofolate + NADP+ <=> 5,10-Methenyltetrahydrofolate + NADPH (R01220, EC 1.5.1.5). Catalysed by methylenetetrahydrofolate dehydrogenase (NADP+) / methenyltetrahydrofolate cyclohydrolase: folD (O0S08_20495).
3) 5,10-Methenyltetrahydrofolate <=> 10-Formyltetrahydrofolate. 5,10-Methenyltetrahydrofolate + H2O <=> 10-Formyltetrahydrofolate + H+ (R01655, EC 3.5.4.9). Catalysed by methylenetetrahydrofolate dehydrogenase (NADP+) / methenyltetrahydrofolate cyclohydrolase: folD.
4) 10-Formyltetrahydrofolate <=> Tetrahydrofolate. Tetrahydrofolate + Formate + ATP <=> ADP + Orthophosphate + 10-Formyltetrahydrofolate (R00943, EC 6.3.4.3). Catalysed by formate--tetrahydrofolate ligase: O0S08_12810.

[Glycine cleavage system (module M00621, complete in this genome)]
1) Glycine + Lipoylprotein <=> [Protein]-S8-aminomethyldihydrolipoyllysine + CO2 (R03425, EC 1.4.4.2). Catalysed by glycine cleavage system P protein (glycine dehydrogenase): gcvP (O0S08_14505).
2) [Protein]-S8-aminomethyldihydrolipoyllysine + Tetrahydrofolate <=> Dihydrolipoylprotein + 5,10-Methylenetetrahydrofolate + Ammonia (R04125, EC 2.1.2.10). Catalysed by glycine cleavage system T protein (aminomethyltransferase): gcvT (O0S08_17430).
3) Dihydrolipoylprotein <=> Lipoylprotein. Dihydrolipoylprotein + NAD+ <=> Lipoylprotein + NADH + H+ (R03815, EC 1.8.1.4). Catalysed by dihydrolipoyl dehydrogenase: lpdA, O0S08_44160.
4) From the substrate of step 2: Glycine + Tetrahydrofolate <=> Ammonia + 5,10-Methylenetetrahydrofolate. Glycine + Tetrahydrofolate + NAD+ <=> 5,10-Methylenetetrahydrofolate + Ammonia + CO2 + NADH + H+ (R01221, EC 1.4.1.27). Catalysed by glycine cleavage system P protein (glycine dehydrogenase): gcvP; dihydrolipoyl dehydrogenase: lpdA, O0S08_44160; glycine cleavage system T protein (aminomethyltransferase): gcvT; glycine cleavage system H protein: gcvH (O0S08_17425), O0S08_21825, gcvH (O0S08_32090).

[Fatty acid biosynthesis, initiation (module M00082, complete in this genome)]
1) Acetyl-CoA <=> Malonyl-CoA. ATP + Acetyl-CoA + HCO3- <=> ADP + Orthophosphate + Malonyl-CoA (R00742, EC 6.4.1.2). Catalysed by acetyl-CoA carboxylase, biotin carboxylase subunit: O0S08_15595, accC (O0S08_43125), O0S08_47185; acetyl-CoA carboxylase carboxyl transferase subunit alpha: O0S08_19670; acetyl-CoA carboxylase carboxyl transferase subunit beta: accD (O0S08_25820); acetyl-CoA carboxylase biotin carboxyl carrier protein: accB (O0S08_43130).
2) Malonyl-CoA <=> Malonyl-[acyl-carrier protein]. Malonyl-CoA + Acyl-carrier protein <=> CoA + Malonyl-[acyl-carrier protein] (R01626, EC 2.3.1.39). Catalysed by [acyl-carrier-protein] S-malonyltransferase: fabD (O0S08_16175).
3) From the substrate of step 1: Acetyl-CoA <=> Acetyl-[acyl-carrier protein]. Reaction R01624. No gene is listed for this step.
4) Acetyl-[acyl-carrier protein] + Malonyl-[acyl-carrier protein] <=> Acetoacetyl-[acp]. Acetyl-[acyl-carrier protein] + Malonyl-[acyl-carrier protein] <=> Acetoacetyl-[acp] + CO2 + Acyl-carrier protein (R04355, EC 2.3.1.179, 2.3.1.41). Catalysed by 3-oxoacyl-[acyl-carrier-protein] synthase I: O0S08_17190, O0S08_18830; 3-oxoacyl-[acyl-carrier-protein] synthase II: fabF (O0S08_16190), O0S08_43630.
* Alternative to steps 3-4: Acetyl-CoA + Malonyl-[acyl-carrier protein] <=> Acetoacetyl-[acp]. Acetyl-CoA + Malonyl-[acyl-carrier protein] <=> Acetoacetyl-[acp] + CoA + CO2 (R10707, EC 2.3.1.180). Catalysed by 3-oxoacyl-[acyl-carrier-protein] synthase III: O0S08_15530, O0S08_21050, O0S08_42305.

[Guanine ribonucleotide degradation, GMP => Urate (module M00959, complete in this genome)]
1) GMP <=> Guanosine. GMP + H2O <=> Guanosine + Orthophosphate (R01227, EC 3.1.3.5). Catalysed by 5'-nucleotidase: O0S08_29370; 5'/3'-nucleotidase: surE.
2) Guanosine <=> Guanine. Guanosine + Orthophosphate <=> Guanine + alpha-D-Ribose 1-phosphate (R02147, EC 2.4.2.1). Catalysed by purine-nucleoside phosphorylase: O0S08_28425; purine-nucleoside/S-methyl-5'-thioadenosine phosphorylase / adenosine deaminase: pgeF.
3) Guanine <=> Xanthine. Guanine + H2O <=> Xanthine + Ammonia (R01676, EC 3.5.4.3). Catalysed by guanine deaminase: guaD (O0S08_28345).
4) Xanthine <=> Urate. Reaction R02103 (O0S08_04260, O0S08_04265, xdhA, xdhB, O0S08_04270, O0S08_45145), as in step 7 of module M00958.

[C10-C20 isoprenoid biosynthesis, bacteria (module M00364, complete in this genome)]
1) Dimethylallyl diphosphate + Isopentenyl diphosphate <=> Geranyl diphosphate. Dimethylallyl diphosphate + Isopentenyl diphosphate <=> Diphosphate + Geranyl diphosphate (R01658, EC 2.5.1.1). Catalysed by geranylgeranyl diphosphate synthase, type II: O0S08_04890, O0S08_48845.
2) Geranyl diphosphate + Isopentenyl diphosphate <=> trans,trans-Farnesyl diphosphate. Geranyl diphosphate + Isopentenyl diphosphate <=> Diphosphate + trans,trans-Farnesyl diphosphate (R02003, EC 2.5.1.10). Catalysed by geranylgeranyl diphosphate synthase, type II: O0S08_04890, O0S08_48845.
3) trans,trans-Farnesyl diphosphate + Isopentenyl diphosphate <=> Geranylgeranyl diphosphate. trans,trans-Farnesyl diphosphate + Isopentenyl diphosphate <=> Diphosphate + Geranylgeranyl diphosphate (R02061, EC 2.5.1.29). Catalysed by geranylgeranyl diphosphate synthase, type II: O0S08_04890, O0S08_48845.

[Proline biosynthesis, glutamate => proline (module M00015, complete in this genome)]
1) L-Glutamate <=> L-Glutamyl 5-phosphate. ATP + L-Glutamate <=> ADP + L-Glutamyl 5-phosphate (R00239, EC 2.7.2.11). Catalysed by glutamate 5-kinase: proB (O0S08_01305).
2) L-Glutamyl 5-phosphate <=> L-Glutamate 5-semialdehyde. L-Glutamate 5-semialdehyde + Orthophosphate + NADP+ <=> L-Glutamyl 5-phosphate + NADPH + H+ (R03313, EC 1.2.1.41). Catalysed by glutamate-5-semialdehyde dehydrogenase: O0S08_01310.
3) L-Glutamate 5-semialdehyde <=> (S)-1-Pyrroline-5-carboxylate. L-Glutamate 5-semialdehyde <=> (S)-1-Pyrroline-5-carboxylate + H2O (R03314). Non-enzymatic.
4) (S)-1-Pyrroline-5-carboxylate <=> L-Proline. L-Proline + NADP+ <=> (S)-1-Pyrroline-5-carboxylate + NADPH + H+ (R01251, EC 1.5.1.2). Catalysed by pyrroline-5-carboxylate reductase: proC (O0S08_47750).

[Pyruvate oxidation, pyruvate => acetyl-CoA (module M00307, complete in this genome)]
1) Pyruvate + Thiamin diphosphate => 2-(alpha-Hydroxyethyl)thiamine diphosphate. Pyruvate + Thiamin diphosphate <=> 2-(alpha-Hydroxyethyl)thiamine diphosphate + CO2 (R00014, EC 1.2.4.1, 2.2.1.6). Catalysed by pyruvate dehydrogenase E1 component subunit alpha: O0S08_12985; pyruvate dehydrogenase E1 component subunit beta: O0S08_12980; acetolactate synthase I/II/III large subunit: O0S08_34140.
2) 2-(alpha-Hydroxyethyl)thiamine diphosphate + Enzyme N6-(lipoyl)lysine <=> [Dihydrolipoyllysine-residue acetyltransferase] S-acetyldihydrolipoyllysine + Thiamin diphosphate (R03270, EC 1.2.4.1). Catalysed by pyruvate dehydrogenase E1 component subunit alpha: O0S08_12985; pyruvate dehydrogenase E1 component subunit beta: O0S08_12980.
3) [Dihydrolipoyllysine-residue acetyltransferase] S-acetyldihydrolipoyllysine => Acetyl-CoA + Enzyme N6-(dihydrolipoyl)lysine. Acetyl-CoA + Enzyme N6-(dihydrolipoyl)lysine <=> CoA + [Dihydrolipoyllysine-residue acetyltransferase] S-acetyldihydrolipoyllysine (R02569, EC 2.3.1.12). Catalysed by pyruvate dehydrogenase E2 component (dihydrolipoyllysine-residue acetyltransferase): O0S08_12975, O0S08_48590.
* Alternative to steps 1-3: Pyruvate <=> Acetyl-CoA. Pyruvate + CoA + NAD+ <=> Acetyl-CoA + CO2 + NADH + H+ (R00209, EC 1.2.1.104). Catalysed by pyruvate dehydrogenase E1 component subunit alpha: O0S08_12985; pyruvate dehydrogenase E1 component subunit beta: O0S08_12980; dihydrolipoyl dehydrogenase: lpdA, O0S08_44160; pyruvate dehydrogenase E2 component (dihydrolipoyllysine-residue acetyltransferase): O0S08_12975, O0S08_48590. Alternatively: 2 Reduced ferredoxin + Acetyl-CoA + CO2 + 2 H+ <=> 2 Oxidized ferredoxin + Pyruvate + CoA (R01196, EC 1.2.7.11). Catalysed by 2-oxoglutarate/2-oxoacid ferredoxin oxidoreductase subunit alpha: O0S08_09070; 2-oxoglutarate/2-oxoacid ferredoxin oxidoreductase subunit beta: O0S08_09065.
4) Enzyme N6-(dihydrolipoyl)lysine <=> Enzyme N6-(lipoyl)lysine. Reaction R07618 (lpdA, O0S08_44160), as in step 6 of module M00009.

[Phosphatidylcholine (PC) biosynthesis, PE => PC (module M00091, complete in this genome)]
1) Phosphatidylethanolamine <=> Phosphatidyl-N-methylethanolamine. S-Adenosyl-L-methionine + Phosphatidylethanolamine <=> S-Adenosyl-L-homocysteine + Phosphatidyl-N-methylethanolamine (R02056, EC 2.1.1.17). Catalysed by phosphatidylethanolamine/phosphatidyl-N-methylethanolamine N-methyltransferase: O0S08_22030.
2) Phosphatidyl-N-methylethanolamine <=> Phosphatidyl-N-dimethylethanolamine. S-Adenosyl-L-methionine + Phosphatidyl-N-methylethanolamine <=> S-Adenosyl-L-homocysteine + Phosphatidyl-N-dimethylethanolamine (R03424, EC 2.1.1.71). Catalysed by phosphatidylethanolamine/phosphatidyl-N-methylethanolamine N-methyltransferase: O0S08_22030.
3) Phosphatidyl-N-dimethylethanolamine <=> Phosphatidylcholine. S-Adenosyl-L-methionine + Phosphatidyl-N-dimethylethanolamine <=> S-Adenosyl-L-homocysteine + Phosphatidylcholine (R01320, EC 2.1.1.71). Catalysed by phosphatidylethanolamine/phosphatidyl-N-methylethanolamine N-methyltransferase: O0S08_22030.

[Cysteine biosynthesis, serine => cysteine (module M00021, complete in this genome)]
1) L-Serine <=> O-Acetyl-L-serine. L-Serine + Acetyl-CoA <=> O-Acetyl-L-serine + CoA (R00586, EC 2.3.1.30). Catalysed by serine O-acetyltransferase: O0S08_48975.
2) O-Acetyl-L-serine + Hydrogen sulfide <=> L-Cysteine. O-Acetyl-L-serine + Hydrogen sulfide <=> L-Cysteine + Acetate (R00897, EC 2.5.1.47). Catalysed by cysteine synthase: O0S08_24825, cysK (O0S08_25475).

[Cysteine biosynthesis, homocysteine + serine => cysteine (module M00338, complete in this genome)]
1) L-Serine + L-Homocysteine <=> L-Cystathionine. L-Serine + L-Homocysteine <=> L-Cystathionine + H2O (R01290, EC 4.2.1.22). Catalysed by cystathionine beta-synthase: O0S08_21505.
2) L-Cystathionine <=> L-Cysteine. L-Cystathionine + H2O <=> L-Cysteine + Ammonia + 2-Oxobutanoate (R01001, EC 4.4.1.1). Catalysed by cystathionine gamma-lyase: O0S08_21500.

[Glutathione biosynthesis, glutamate => glutathione (module M00118, complete in this genome)]
1) L-Glutamate <=> gamma-L-Glutamyl-L-cysteine. ATP + L-Glutamate + L-Cysteine <=> ADP + Orthophosphate + gamma-L-Glutamyl-L-cysteine (R00894, EC 6.3.2.2). Catalysed by glutamate---cysteine ligase: O0S08_43525.
2) gamma-L-Glutamyl-L-cysteine <=> Glutathione. ATP + gamma-L-Glutamyl-L-cysteine + Glycine <=> ADP + Orthophosphate + Glutathione (R00497, EC 6.3.2.3). Catalysed by glutathione synthase: gshB (O0S08_44630).

[UDP-Gal biosynthesis, Gal => UDP-Gal (module M00554, complete in this genome)]
1) alpha-D-Galactose <=> alpha-D-Galactose 1-phosphate. ATP + alpha-D-Galactose <=> ADP + alpha-D-Galactose 1-phosphate (R01092, EC 2.7.1.6). Catalysed by galactokinase: galK (O0S08_31455).
2) alpha-D-Galactose 1-phosphate <=> UDP-alpha-D-galactose. UDP-glucose + alpha-D-Galactose 1-phosphate <=> D-Glucose 1-phosphate + UDP-alpha-D-galactose (R00955, EC 2.7.7.12). Catalysed by UDPglucose--hexose-1-phosphate uridylyltransferase: galT (O0S08_31450).

[UDP-ManNAcA biosynthesis, UDP-GlcNAc => UDP-ManNAcA (module M01014, complete in this genome)]
1) UDP-N-acetyl-alpha-D-glucosamine <=> UDP-N-acetyl-D-mannosamine (R00420, EC 5.1.3.14). Catalysed by UDP-N-acetylglucosamine 2-epimerase (non-hydrolysing): wecB (O0S08_50785).
2) UDP-N-acetyl-D-mannosamine <=> UDP-N-acetyl-D-mannosaminouronate. UDP-N-acetyl-D-mannosamine + 2 NAD+ + H2O <=> UDP-N-acetyl-D-mannosaminouronate + 2 NADH + 2 H+ (R03317, EC 1.1.1.336). Catalysed by UDP-N-acetyl-D-mannosaminuronic acid dehydrogenase: wecC (O0S08_50780).

[UDP-Galf biosynthesis, UDP-Glc => UDP-Galf (module M01004, complete in this genome)]
1) UDP-glucose <=> UDP-alpha-D-galactose (R00291, EC 5.1.3.2). Catalysed by UDP-glucose 4-epimerase: O0S08_15915, O0S08_27120, galE (O0S08_31475).
2) UDP-alpha-D-galactose <=> UDP-alpha-D-galactofuranose (R00505, EC 5.4.99.9). Catalysed by UDP-galactopyranose mutase: glf (O0S08_31465).

[Reductive pentose phosphate cycle (Calvin cycle) (module M00165, partly present)]
1) CO2 + D-Ribulose 1,5-bisphosphate <=> 3-Phospho-D-glycerate. Reaction R00024. No gene is listed for this step.
2) 3-Phospho-D-glycerate <=> 3-Phospho-D-glyceroyl phosphate. Reaction R01512 (O0S08_20225), as in step 7 of module M00001.
3) 3-Phospho-D-glyceroyl phosphate <=> D-Glyceraldehyde 3-phosphate. Reaction R01061 (O0S08_50805), as in step 6 of module M00001.
4) D-Glyceraldehyde 3-phosphate <=> Glycerone phosphate. Reaction R01015 (tpiA), as in step 5 of module M00001.
5) D-Glyceraldehyde 3-phosphate + Glycerone phosphate <=> D-Fructose 1,6-bisphosphate. Reaction R01068 (fbaA), as in step 4 of module M00001.
6) D-Fructose 1,6-bisphosphate <=> D-Fructose 6-phosphate. Reaction R00762 (glpX), as in step 8 of module M00003.
7) D-Fructose 6-phosphate + D-Glyceraldehyde 3-phosphate <=> D-Erythrose 4-phosphate + D-Xylulose 5-phosphate. Reaction R01067 (tkt), as in step 1 of module M00007.
8) D-Erythrose 4-phosphate + Glycerone phosphate <=> Sedoheptulose 1,7-bisphosphate. Sedoheptulose 1,7-bisphosphate <=> Glycerone phosphate + D-Erythrose 4-phosphate (R01829, EC 4.1.2.13). Catalysed by fructose-bisphosphate aldolase, class II: fbaA.
9) From the product of step 7: D-Erythrose 4-phosphate + D-Fructose 6-phosphate <=> Sedoheptulose 7-phosphate + D-Glyceraldehyde 3-phosphate. Reaction R08575 (fsa), as in step 2 of module M00007.
10) From the product of step 8: Sedoheptulose 1,7-bisphosphate <=> Sedoheptulose 7-phosphate. Sedoheptulose 1,7-bisphosphate + H2O <=> Sedoheptulose 7-phosphate + Orthophosphate (R01845, EC 3.1.3.11, 3.1.3.37). Catalysed by fructose-1,6-bisphosphatase II / sedoheptulose-1,7-bisphosphatase: glpX.
11) Sedoheptulose 7-phosphate + D-Glyceraldehyde 3-phosphate <=> D-Ribose 5-phosphate + D-Xylulose 5-phosphate. Reaction R01641 (tkt), as in step 3 of module M00007.
12) D-Ribose 5-phosphate <=> D-Ribulose 5-phosphate. Reaction R01056 (rpiA, rpiB, O0S08_22380), as in step 5 of module M00007.
13) From the product of step 11: D-Xylulose 5-phosphate <=> D-Ribulose 5-phosphate. Reaction R01529 (rpe), as in step 4 of module M00007.
14) D-Ribulose 5-phosphate <=> D-Ribulose 1,5-bisphosphate. Reaction R01523. No gene is listed for this step.

[Pentose phosphate pathway (Pentose phosphate cycle) (module M00004, partly present)]
1) beta-D-Glucose 6-phosphate <=> D-Glucono-1,5-lactone 6-phosphate. beta-D-Glucose 6-phosphate + NADP+ <=> D-Glucono-1,5-lactone 6-phosphate + NADPH + H+ (R02736, EC 1.1.1.363, 1.1.1.49). Catalysed by glucose-6-phosphate 1-dehydrogenase: zwf (O0S08_47070). Alternatively: beta-D-Glucose 6-phosphate + NAD+ <=> D-Glucono-1,5-lactone 6-phosphate + NADH + H+ (R10907, EC 1.1.1.363). Catalysed by glucose-6-phosphate 1-dehydrogenase: zwf.
2) D-Glucono-1,5-lactone 6-phosphate <=> 6-Phospho-D-gluconate. Reaction R02035. No gene is listed for this step.
3) 6-Phospho-D-gluconate <=> D-Ribulose 5-phosphate. 6-Phospho-D-gluconate + NADP+ <=> D-Ribulose 5-phosphate + CO2 + NADPH + H+ (R01528, EC 1.1.1.44). Catalysed by 6-phosphogluconate dehydrogenase: gndA (O0S08_47060). Alternatively: 6-Phospho-D-gluconate + NAD+ <=> D-Ribulose 5-phosphate + CO2 + NADH + H+ (R10221, EC 1.1.1.343). Catalysed by 6-phosphogluconate dehydrogenase: gndA.
4) D-Ribulose 5-phosphate <=> D-Xylulose 5-phosphate. Reaction R01529 (rpe), as in step 4 of module M00007.
5) From the product of step 3: D-Ribulose 5-phosphate <=> D-Ribose 5-phosphate. Reaction R01056 (rpiA, rpiB, O0S08_22380), as in step 5 of module M00007.
6) D-Ribose 5-phosphate + D-Xylulose 5-phosphate <=> Sedoheptulose 7-phosphate + D-Glyceraldehyde 3-phosphate. Reaction R01641 (tkt), as in step 3 of module M00007.
7) Sedoheptulose 7-phosphate + D-Glyceraldehyde 3-phosphate <=> D-Erythrose 4-phosphate + D-Fructose 6-phosphate. Reaction R08575 (fsa), as in step 2 of module M00007.
8) D-Erythrose 4-phosphate + D-Xylulose 5-phosphate <=> D-Fructose 6-phosphate + D-Glyceraldehyde 3-phosphate. Reaction R01067 (tkt), as in step 1 of module M00007.
9) D-Fructose 6-phosphate <=> alpha-D-Glucose 6-phosphate. Reaction R13199 (O0S08_18800), as in step 2 of module M00001.
10) alpha-D-Glucose 6-phosphate <=> beta-D-Glucose 6-phosphate (R02739, EC 5.3.1.9). Catalysed by glucose-6-phosphate isomerase: O0S08_18800.

[Reductive citrate cycle (Arnon-Buchanan cycle) (module M00173, partly present)]
1) Acetyl-CoA <=> Pyruvate. Reaction R01196 (O0S08_09070, O0S08_09065), as in the alternative to steps 1-3 of module M00307.
2) Pyruvate <=> Phosphoenolpyruvate. ATP + Pyruvate + H2O <=> AMP + Phosphoenolpyruvate + Orthophosphate (R00199, EC 2.7.9.2). Catalysed by pyruvate, water dikinase: ppsA (O0S08_47055).
3) Phosphoenolpyruvate <=> Oxaloacetate. Reaction R00345. No gene is listed for this step.
* Alternative to steps 2-3: Pyruvate <=> Oxaloacetate. ATP + Pyruvate + HCO3- <=> ADP + Orthophosphate + Oxaloacetate (R00344, EC 6.4.1.1). Catalysed by pyruvate carboxylase: pyc (O0S08_19595).
4) Oxaloacetate <=> (S)-Malate. Reaction R00342 (mdh), as in step 10 of module M00009.
5) (S)-Malate <=> Fumarate. Reaction R01082 (fumC), as in step 9 of module M00009.
6) Fumarate <=> Succinate. Reaction R02164 (O0S08_22795, O0S08_22800, O0S08_22790), as in step 8 of module M00009.
7) Succinate <=> Succinyl-CoA. Reaction R00405 (sucD, sucC), as in step 7 of module M00009.
8) Succinyl-CoA <=> 2-Oxoglutarate. Reaction R01197 (O0S08_09070, O0S08_09065), as in the alternative to steps 4-5 of module M00009.
9) 2-Oxoglutarate <=> Isocitrate. Reaction R00267 (icd), as in step 3 of module M00009.
10) Isocitrate <=> cis-Aconitate. Reaction R01900 (acnA), as in step 2 of module M00009.
11) cis-Aconitate <=> Citrate. Reaction R01325 (acnA), as in step 2 of module M00009.
12) Citrate <=> (3S)-Citryl-CoA. Reaction R01322. No gene is listed for this step.
13) (3S)-Citryl-CoA <=> Oxaloacetate + Acetyl-CoA. Reaction R00354. No gene is listed for this step.

[Lysine biosynthesis, succinyl-DAP pathway, aspartate => lysine (module M00016, partly present)]
1) L-Aspartate <=> 4-Phospho-L-aspartate. ATP + L-Aspartate <=> ADP + 4-Phospho-L-aspartate (R00480, EC 2.7.2.4). Catalysed by aspartate kinase: O0S08_16130, O0S08_48575.
2) 4-Phospho-L-aspartate <=> L-Aspartate 4-semialdehyde. Reaction R02291. No gene is listed for this step.
3) L-Aspartate 4-semialdehyde <=> (2S,4S)-4-Hydroxy-2,3,4,5-tetrahydrodipicolinate. L-Aspartate 4-semialdehyde + Pyruvate <=> (2S,4S)-4-Hydroxy-2,3,4,5-tetrahydrodipicolinate + H2O (R10147, EC 4.3.3.7). Catalysed by 4-hydroxy-tetrahydrodipicolinate synthase: O0S08_05990, dapA (O0S08_43600).
4) (2S,4S)-4-Hydroxy-2,3,4,5-tetrahydrodipicolinate <=> 2,3,4,5-Tetrahydrodipicolinate. 2,3,4,5-Tetrahydrodipicolinate + NAD+ + H2O <=> (2S,4S)-4-Hydroxy-2,3,4,5-tetrahydrodipicolinate + NADH + H+ (R04198, EC 1.17.1.8). Catalysed by 4-hydroxy-tetrahydrodipicolinate reductase: dapB (O0S08_43605). Alternatively: 2,3,4,5-Tetrahydrodipicolinate + NADP+ + H2O <=> (2S,4S)-4-Hydroxy-2,3,4,5-tetrahydrodipicolinate + NADPH + H+ (R04199, EC 1.17.1.8). Catalysed by 4-hydroxy-tetrahydrodipicolinate reductase: dapB.
5) 2,3,4,5-Tetrahydrodipicolinate <=> N-Succinyl-2-L-amino-6-oxoheptanedioate. Succinyl-CoA + 2,3,4,5-Tetrahydrodipicolinate + H2O <=> CoA + N-Succinyl-2-L-amino-6-oxoheptanedioate (R04365, EC 2.3.1.117). Catalysed by 2,3,4,5-tetrahydropyridine-2,6-dicarboxylate N-succinyltransferase: O0S08_48950.
6) N-Succinyl-2-L-amino-6-oxoheptanedioate <=> N-Succinyl-LL-2,6-diaminoheptanedioate. N-Succinyl-LL-2,6-diaminoheptanedioate + 2-Oxoglutarate <=> N-Succinyl-2-L-amino-6-oxoheptanedioate + L-Glutamate (R04475, EC 2.6.1.17). Catalysed by acetylornithine/N-succinyldiaminopimelate aminotransferase: O0S08_24930; N-succinyldiaminopimelate aminotransferase: O0S08_38555.
7) N-Succinyl-LL-2,6-diaminoheptanedioate <=> LL-2,6-Diaminoheptanedioate. N-Succinyl-LL-2,6-diaminoheptanedioate + H2O <=> Succinate + LL-2,6-Diaminoheptanedioate (R02734, EC 3.5.1.18). Catalysed by succinyl-diaminopimelate desuccinylase: dapE (O0S08_37350).
8) LL-2,6-Diaminoheptanedioate <=> meso-2,6-Diaminoheptanedioate (R02735, EC 5.1.1.7). Catalysed by diaminopimelate epimerase: dapF (O0S08_20210).
9) meso-2,6-Diaminoheptanedioate <=> L-Lysine. meso-2,6-Diaminoheptanedioate <=> L-Lysine + CO2 (R00451, EC 4.1.1.20). Catalysed by diaminopimelate decarboxylase: O0S08_21225, lysA (O0S08_38265).

[Histidine biosynthesis, PRPP => histidine (module M00026, partly present)]
1) 5-Phospho-alpha-D-ribose 1-diphosphate <=> 1-(5-Phospho-D-ribosyl)-ATP. 1-(5-Phospho-D-ribosyl)-ATP + Diphosphate <=> ATP + 5-Phospho-alpha-D-ribose 1-diphosphate (R01071, EC 2.4.2.17). Catalysed by ATP phosphoribosyltransferase: hisG (O0S08_00710).
2) 1-(5-Phospho-D-ribosyl)-ATP <=> Phosphoribosyl-AMP. 1-(5-Phospho-D-ribosyl)-ATP + H2O <=> Phosphoribosyl-AMP + Diphosphate (R04035, EC 3.6.1.31). Catalysed by phosphoribosyl-AMP cyclohydrolase / phosphoribosyl-ATP pyrophosphohydrolase: hisIE (O0S08_00785).
3) Phosphoribosyl-AMP <=> 5-(5-Phospho-D-ribosylaminoformimino)-1-(5-phosphoribosyl)-imidazole-4-carboxamide. Phosphoribosyl-AMP + H2O <=> 5-(5-Phospho-D-ribosylaminoformimino)-1-(5-phosphoribosyl)-imidazole-4-carboxamide (R04037, EC 3.5.4.19). Catalysed by phosphoribosyl-AMP cyclohydrolase / phosphoribosyl-ATP pyrophosphohydrolase: hisIE.
4) 5-(5-Phospho-D-ribosylaminoformimino)-1-(5-phosphoribosyl)-imidazole-4-carboxamide <=> N-(5'-Phospho-D-1'-ribulosylformimino)-5-amino-1-(5''-phospho-D-ribosyl)-4-imidazolecarboxamide (R04640, EC 5.3.1.16). Catalysed by phosphoribosylformimino-5-aminoimidazole carboxamide ribotide isomerase: O0S08_00795.
5) N-(5'-Phospho-D-1'-ribulosylformimino)-5-amino-1-(5''-phospho-D-ribosyl)-4-imidazolecarboxamide <=> D-erythro-1-(Imidazol-4-yl)glycerol 3-phosphate. N-(5'-Phospho-D-1'-ribulosylformimino)-5-amino-1-(5''-phospho-D-ribosyl)-4-imidazolecarboxamide + L-Glutamine <=> D-erythro-1-(Imidazol-4-yl)glycerol 3-phosphate + 1-(5'-Phosphoribosyl)-5-amino-4-imidazolecarboxamide + L-Glutamate (R04558, EC 4.3.2.10). Catalysed by imidazole glycerol-phosphate synthase subunit HisF: hisF (O0S08_00790); imidazole glycerol-phosphate synthase subunit HisH: hisH (O0S08_00800).
6) D-erythro-1-(Imidazol-4-yl)glycerol 3-phosphate <=> 3-(Imidazol-4-yl)-2-oxopropyl phosphate. D-erythro-1-(Imidazol-4-yl)glycerol 3-phosphate <=> 3-(Imidazol-4-yl)-2-oxopropyl phosphate + H2O (R03457, EC 4.2.1.19). Catalysed by imidazoleglycerol-phosphate dehydratase: hisB (O0S08_04605).
7) 3-(Imidazol-4-yl)-2-oxopropyl phosphate <=> L-Histidinol phosphate. Reaction R03243. No gene is listed for this step.
8) L-Histidinol phosphate <=> L-Histidinol. Reaction R03013. No gene is listed for this step.
9) L-Histidinol <=> L-Histidinal. L-Histidinol + NAD+ <=> L-Histidinal + NADH + H+ (R03012, EC 1.1.1.23). Catalysed by histidinol dehydrogenase: hisD (O0S08_04685).
10) L-Histidinal <=> L-Histidine. L-Histidinal + H2O + NAD+ <=> L-Histidine + NADH + H+ (R01163, EC 1.1.1.23). Catalysed by histidinol dehydrogenase: hisD.

[Arginine biosynthesis, glutamate => acetylcitrulline => arginine (module M00845, partly present)]
1) L-Glutamate <=> N-Acetyl-L-glutamate. Acetyl-CoA + L-Glutamate <=> CoA + N-Acetyl-L-glutamate (R00259, EC 2.3.1.1). Catalysed by bifunctional N-acetylglutamate synthase/kinase: O0S08_24910.
2) N-Acetyl-L-glutamate <=> N-Acetyl-L-glutamate 5-phosphate. ATP + N-Acetyl-L-glutamate <=> ADP + N-Acetyl-L-glutamate 5-phosphate (R02649, EC 2.7.2.8). Catalysed by acetylglutamate kinase: argB (O0S08_15755); bifunctional N-acetylglutamate synthase/kinase: O0S08_24910.
3) N-Acetyl-L-glutamate 5-phosphate <=> N-Acetyl-L-glutamate 5-semialdehyde. N-Acetyl-L-glutamate 5-semialdehyde + Orthophosphate + NADP+ <=> N-Acetyl-L-glutamate 5-phosphate + NADPH + H+ (R03443, EC 1.2.1.38). Catalysed by N-acetyl-gamma-glutamyl-phosphate reductase: argC (O0S08_15750), argC (O0S08_24915).
4) N-Acetyl-L-glutamate 5-semialdehyde <=> N-Acetylornithine. N-Acetylornithine + 2-Oxoglutarate <=> N-Acetyl-L-glutamate 5-semialdehyde + L-Glutamate (R02283, EC 2.6.1.11). Catalysed by acetylornithine/N-succinyldiaminopimelate aminotransferase: O0S08_24930.
5) N-Acetylornithine + Carbamoyl phosphate <=> N-Acetyl-L-citrulline. Carbamoyl phosphate + N-Acetylornithine <=> Orthophosphate + N-Acetyl-L-citrulline (R07245, EC 2.1.3.9). Catalysed by N-acetylornithine carbamoyltransferase: O0S08_24895.
6) N-Acetyl-L-citrulline <=> L-Citrulline. Reaction R09107. No gene is listed for this step.
7) L-Citrulline + L-Aspartate <=> N-(L-Arginino)succinate. ATP + L-Citrulline + L-Aspartate <=> AMP + Diphosphate + N-(L-Arginino)succinate (R01954, EC 6.3.4.5). Catalysed by argininosuccinate synthase: O0S08_24900.
8) N-(L-Arginino)succinate <=> L-Arginine + Fumarate. N-(L-Arginino)succinate <=> Fumarate + L-Arginine (R01086, EC 4.3.2.1). Catalysed by argininosuccinate lyase: argH (O0S08_24920).

[Riboflavin biosynthesis, plants and bacteria, GTP => riboflavin/FMN/FAD (module M00125, partly present)]
1) GTP <=> 2,5-Diamino-6-(5-phospho-D-ribosylamino)pyrimidin-4(3H)-one. GTP + 4 H2O <=> Formate + 2,5-Diamino-6-(5-phospho-D-ribosylamino)pyrimidin-4(3H)-one + 2 Orthophosphate (R00425, EC 3.5.4.25). Catalysed by GTP cyclohydrolase II: ribA (O0S08_38255); 3,4-dihydroxy 2-butanone 4-phosphate synthase / GTP cyclohydrolase II: ribA (O0S08_38255), ribB (O0S08_16215).
2) 2,5-Diamino-6-(5-phospho-D-ribosylamino)pyrimidin-4(3H)-one <=> 5-Amino-6-(5'-phosphoribosylamino)uracil. 2,5-Diamino-6-(5-phospho-D-ribosylamino)pyrimidin-4(3H)-one + H2O <=> 5-Amino-6-(5'-phosphoribosylamino)uracil + Ammonia (R03459, EC 3.5.4.26). Catalysed by diaminohydroxyphosphoribosylaminopyrimidine deaminase / 5-amino-6-(5-phosphoribosylamino)uracil reductase: ribD (O0S08_16205).
3) 5-Amino-6-(5'-phosphoribosylamino)uracil <=> 5-Amino-6-(5'-phospho-D-ribitylamino)uracil. 5-Amino-6-(5'-phospho-D-ribitylamino)uracil + NADP+ <=> 5-Amino-6-(5'-phosphoribosylamino)uracil + NADPH + H+ (R03458, EC 1.1.1.193). Catalysed by diaminohydroxyphosphoribosylaminopyrimidine deaminase / 5-amino-6-(5-phosphoribosylamino)uracil reductase: ribD.
4) 5-Amino-6-(5'-phospho-D-ribitylamino)uracil <=> 5-Amino-6-(1-D-ribitylamino)uracil. Reaction R07280. No gene is listed for this step.
5) New starting compound: D-Ribulose 5-phosphate <=> L-3,4-Dihydroxybutan-2-one 4-phosphate. D-Ribulose 5-phosphate <=> L-3,4-Dihydroxybutan-2-one 4-phosphate + Formate (R07281, EC 4.1.99.12). Catalysed by 3,4-dihydroxy 2-butanone 4-phosphate synthase / GTP cyclohydrolase II: ribA, ribB.
6) 5-Amino-6-(1-D-ribitylamino)uracil + L-3,4-Dihydroxybutan-2-one 4-phosphate <=> 6,7-Dimethyl-8-(D-ribityl)lumazine. 5-Amino-6-(1-D-ribitylamino)uracil + L-3,4-Dihydroxybutan-2-one 4-phosphate <=> 6,7-Dimethyl-8-(D-ribityl)lumazine + 2 H2O + Orthophosphate (R04457, EC 2.5.1.78). Catalysed by 6,7-dimethyl-8-ribityllumazine synthase: ribE (O0S08_20955).
7) 6,7-Dimethyl-8-(D-ribityl)lumazine <=> Riboflavin. 2 6,7-Dimethyl-8-(D-ribityl)lumazine <=> Riboflavin + 5-Amino-6-(1-D-ribitylamino)uracil (R00066, EC 2.5.1.9). Catalysed by riboflavin synthase: O0S08_16210.
8) Riboflavin <=> FMN. Reaction R00549. No gene is listed for this step.
9) FMN <=> FAD. Reaction R00161. No gene is listed for this step.
